One subsystem of AGORA2 Escherichia coli 2861200, a genome-scale metabolic model of Escherichia coli 2861200, version 2.01: 20 reactions and 35 genes.

1. aspartate kinase, irreversible
   L-aspartate + ATP => 4-Phospho-L-aspartate + ADP  (cytosol)
   Genes: 1116023.3.312.peg or 1116023.3.4728.peg or 1116023.3.4811.peg

2. aspartate-semialdehyde dehydrogenase, EC 1.2.1.11
   L-Aspartate 4-semialdehyde + NADP+ + phosphate <=> 4-Phospho-L-aspartate + H+ + NADPH  (cytosol)
   Genes: 1116023.3.2771_2.peg or 1116023.3.4117_2.peg
   MetaNetX MNXR832

3. choline dehydrogenase, EC 1.1.1.-, 1.1.1.1
   Choline + NAD+ => betaine aldehyde + H+ + NADH  (cytosol)
   Genes: EC2861200_RS07925 or WP_001058802.1 or EC2861200_RS25415 or WP_000855625.1 or EC2861200_RS08990 or EC2861200_RS21540
   Rhea 33054; KEGG R08557; MetaNetX MNXR96697

4. homoserine dehydrogenase (NADH), EC 1.1.1.3
   L-homoserine + NAD+ <=> L-Aspartate 4-semialdehyde + H+ + NADH  (cytosol)
   Genes: 1116023.3.312_1.peg or 1116023.3.4728_1.peg
   MetaNetX MNXR3044

5. homoserine dehydrogenase (NADPH), EC 1.1.1.3
   L-homoserine + NADP+ <=> L-Aspartate 4-semialdehyde + H+ + NADPH  (cytosol)
   Genes: 1116023.3.312.peg or 1116023.3.4728.peg
   MetaNetX MNXR3045

6. homoserine kinase, EC 2.7.1.39
   ATP + L-homoserine => ADP + H+ + O-phosphonato-L-homoserine(2-)  (cytosol)
   Genes: 1116023.3.313_6.peg
   Rhea 13988; KEGG R01771; MetaNetX MNXR100737

7. Threonine Synthase, EC 4.2.3.1
   H2O + O-phosphonato-L-homoserine(2-) => phosphate + L-threonine  (cytosol)
   Genes: 1116023.3.314.peg
   KEGG R01466; MetaNetX MNXR104846

8. Threonine aldolase
   L-threonine => Acetaldehyde + Glycine  (cytosol)
   Genes: 1116023.3.1120.peg

9. glycine-cleavage complex, EC 1.4.4.2
   Glycine + H+ + Lipoylprotein => S-Aminomethyldihydrolipoylprotein + CO2  (cytosol)
   Genes: EC2861200_RS17475
   MetaNetX MNXR55549

10. glycine cleavage complex, EC 2.1.2.10
   S-Aminomethyldihydrolipoylprotein + 5,6,7,8-Tetrahydrofolate => Dihydrolipolprotein + 5,10-Methylenetetrahydrofolate + Ammonium  (cytosol)
   Genes: (EC2861200_RS17480 and EC2861200_RS17485) or (WP_001028614.1 or EC2861200_RS14895)
   MetaNetX MNXR82977

11. glycine-cleavage complex, EC 1.8.1.4
   Dihydrolipolprotein + NAD+ => H+ + Lipoylprotein + NADH  (cytosol)
   Genes: EC2861200_RS02200 or (EC2861200_RS17480 and EC2861200_RS17475) or (EC2861200_RS17480 and unknown genes
   MetaNetX MNXR2572

12. Glycine Hydroxymethyltransferase, Reversible, EC 2.1.2.1
   L-serine + 5,6,7,8-Tetrahydrofolate <=> Glycine + H2O + 5,10-Methylenetetrahydrofolate  (cytosol)
   Genes: 1116023.3.3031.peg
   Rhea 15484; KEGG R00945; MetaNetX MNXR100142

13. glycine C-acetyltransferase, EC 2.3.1.29
   Acetyl-CoA + Glycine <=> L-2-amino-3-oxobutanoic acid + CoA  (cytosol)
   Genes: 1116023.3.3643_5.peg or 1116023.3.4336_4.peg
   MetaNetX MNXR69171

14. L-threonine dehydrogenase, EC 1.1.1.103
   NAD+ + L-threonine => L-2-amino-3-oxobutanoic acid + H+ + NADH  (cytosol)
   Genes: 1116023.3.4335.peg
   MetaNetX MNXR69968

15. L-Threonine Deaminase, EC 4.3.1.19
   L-threonine => 2-Oxobutanoate + Ammonium  (cytosol)
   Genes: 1116023.3.3791_2.peg or 1116023.3.4545_3.peg
   KEGG R00996; MetaNetX MNXR104714

16. O-carbamoyl-L-serine ammonia-lyase (decarboxylating; pyruvate-forming)
   H2O + H+ + O-Carbamoyl-L-serine <=> CO2 + 2 Ammonium + Pyruvate  (cytosol)
   Genes: WP_001410988.1 or WP_001685540.1

17. 3-Phospho-D-glycerateNAD+ 2-oxidoreductase, EC 1.1.1.95
   3-Phospho-D-glycerate + NAD+ <=> 3-phosphonatooxypyruvate(3-) + H+ + NADH  (cytosol)
   Genes: 1116023.3.3466.peg
   MetaNetX MNXR4184

18. Phosphoserine Transaminase, EC 2.6.1.52
   3-phosphonatooxypyruvate(3-) + L-glutamate => 2-Oxoglutarate + O-Phospho-L-serine  (cytosol)
   Genes: 1116023.3.1159_2.peg
   Rhea 14332; KEGG R04173; MetaNetX MNXR103225

19. Phosphoserine Phosphatase (L-Serine), EC 3.1.3.3
   H2O + O-Phospho-L-serine => phosphate + L-serine  (cytosol)
   Genes: 1116023.3.295_4.peg
   Rhea 21211; KEGG R00582; MetaNetX MNXR103260

20. d_Serine deaminase, EC 4.3.1.18
   D-serine => Ammonium + Pyruvate  (cytosol)
   Genes: EC2861200_RS14150 or WP_001685268.1
   MetaNetX MNXR84189

Subsystem: Glycine, serine, alanine, and threonine metabolism